One subsystem of AGORA2 Salmonella enterica subsp enterica serovar Enteritidis str 642046 4 7, a genome-scale metabolic model of Salmonella enterica subsp enterica serovar Enteritidis str 642046 4 7, version 2.01: 16 reactions and 27 genes.

1. ADP:alpha-D-aldose-1-phosphate adenylyltransferase
   ADP + beta-L-Aldose 1-phosphate <=> ADP-aldose + hydrogenphosphate  (cytosol)
   Genes: WP_001092251.1

2. Amide hydrolase
   Amide + Water <=> R total + Ammonium  (cytosol)
   Genes: SEEE4647_RS26855 or WP_000800208.1

3. cyclic 2,3-diphosphoglycerate synthase
   2,3-bisphosphonato-D-glycerate(5-) + ATP + proton <=> ADP + Cyclic 2,3-bisphospho-D-glycerate + hydrogenphosphate  (cytosol)
   Genes: WP_001219253.1 or SEEE4647_RS40235

4. D-Glyceraldehyde 3-phosphate phosphatase
   L-arginine + Glyceraldehyde 3-phosphate <=> proton + L-N2-(2-Carboxyethyl)arginine + hydrogenphosphate  (cytosol)
   Genes: WP_000357287.1 or SEEE4647_RS39285

5. Carboxylic Acid Dissociation, EC 4.2.1.1
   Carbon dioxide + Water <=> proton + Bicarbonate  (cytosol)
   Genes: SEEE4647_RS30145 or WP_000651591.1

6. Peptidylproline Cis-Trans-Isomerase, EC 5.2.1.8
   Peptidylproline-(Omega=0) <=> Peptidylproline-(Omega=180)  (cytosol)
   Genes: WP_000969434.1 or WP_000861341.1

7. Aminoacyl-tRNA Aminoacylhydrolase, EC 3.1.1.29
   N-Substituted-Aminoacyl-tRNA + Water => N-Substituted-Amino-Acid + tRNA  (cytosol)
   Genes: SEEE4647_RS25740

8. 2-Oxo-acid carboxy-lyase
   2-Oxocarboxylate + proton <=> Aldehyde + Carbon dioxide  (cytosol)
   Genes: SEEE4647_RS36855

9. primary_alcohol:NAD+ oxidoreductase
   Primary alcohol + Nicotinamide adenine dinucleotide <=> Aldehyde + proton + Nicotinamide adenine dinucleotide - reduced  (cytosol)
   Genes: SEEE4647_RS25310 or WP_000152558.1 or WP_000864924.1 or SEEE4647_RS46010 or SEEE4647_RS34995 or WP_000645184.1

10. alcohol:NAD+ oxidoreductase
   2-Hydroxymethylnaphthalene + Nicotinamide adenine dinucleotide <=> 2-Naphthaldehyde + proton + Nicotinamide adenine dinucleotide - reduced  (cytosol)
   Genes: SEEE4647_RS34995 or SEEE4647_RS25310 or WP_000864924.1 or WP_000152558.1 or SEEE4647_RS46010 or WP_000645184.1

11. alcohol:NAD+ oxidoreductase
   1-Hydroxymethylnaphthalene + Nicotinamide adenine dinucleotide <=> 1-Naphthaldehyde + proton + Nicotinamide adenine dinucleotide - reduced  (cytosol)
   Genes: SEEE4647_RS34995 or SEEE4647_RS46010 or WP_000864924.1 or WP_000152558.1 or SEEE4647_RS25310 or WP_000645184.1

12. Orthophosphoric-monoester phosphohydrolase (alkaline optimum)
   Water + Phosphate monoester <=> proton + alcohol + hydrogenphosphate  (cytosol)
   Genes: WP_000985570.1 or WP_000217902.1

13. NAD+:peptide-diphthamide N-(ADP-D-ribosyl)transferase
   Nicotinamide adenine dinucleotide + Peptide diphthamide <=> proton + Nicotinamide + Peptide N-(ADP-D-ribosyl)diphthamide  (cytosol)
   Genes: SEEE4647_RS28475 or WP_000477838.1

14. [Acetyl-CoA carboxylase] phosphate phosphohydrolase
   [Acetyl-CoA carboxylase] phosphate + Water <=> [Acetyl-CoA carboxylase] + proton + hydrogenphosphate  (cytosol)
   Genes: WP_000482226.1

15. Peroxidase (Multiple Substrates), EC 1.11.1.21, 1.11.1.6, 1.11.1.7
   Hydrogen peroxide + methanol => formaldehyde + 2 Water  (cytosol)
   Genes: (SEEE4647_RS26790 or WP_000488349.1) or (SEEE4647_RS26790 or WP_000244731.1)

16. Secondary_alcohol:NAD+ oxidoreductase
   Secondary alcohol + Nicotinamide adenine dinucleotide <=> proton + Ketone + Nicotinamide adenine dinucleotide - reduced  (cytosol)
   Genes: SEEE4647_RS25310 or WP_000152558.1 or WP_000864924.1 or SEEE4647_RS46010 or SEEE4647_RS34995 or WP_000645184.1

Genes: WP_001092251.1, SEEE4647_RS26855, WP_000800208.1, WP_001219253.1, SEEE4647_RS40235, WP_000357287.1, SEEE4647_RS39285, SEEE4647_RS30145, WP_000651591.1, WP_000969434.1, WP_000861341.1, SEEE4647_RS25740, SEEE4647_RS36855, SEEE4647_RS34995, SEEE4647_RS25310, WP_000864924.1, WP_000152558.1, SEEE4647_RS46010, WP_000645184.1, WP_000985570.1, WP_000217902.1, SEEE4647_RS28475, WP_000477838.1, WP_000482226.1, SEEE4647_RS26790, WP_000488349.1, WP_000244731.1

Subsystem: Miscellaneous